model_synecho (BioSystemsUM/biomeneco): Fatty acid degradation
Organism: an organism or community that the file does not name
3 reactions and 2 genes.

reaction | equation | compartment | EC | gene rule | PMID
R01177__cytop: Acetyl-CoA + Butanoyl-CoA <=> CoA + 3-Oxohexanoyl-CoA | Butanoyl-CoA + Acetyl-CoA ⇌ 3-Oxohexanoyl-CoA + CoA | cytoplasmic | 2.3.1.9, 2.3.1.16 | WP_223211359.1 | -
R00238__cytop: 2 Acetyl-CoA <=> CoA + Acetoacetyl-CoA | 2 Acetyl-CoA ⇌ Acetoacetyl-CoA + CoA | cytoplasmic | 2.3.1.9, 2.3.1.16 | WP_223211359.1 | -
R01406__cytop: ATP + Long-chain fatty acid + Acyl-carrier protein => AMP + Diphosphate + Long-chain acyl-[acyl-carrier protein] | Long-chain fatty acid + ATP + Acyl-carrier protein → Diphosphate + Long-chain acyl-[acyl-carrier protein] + AMP | cytoplasmic | 6.2.1.20 | WP_014407070.1 | -